Metabolic pathways - Pseudemcibacter aquimaris (part 2 of 7)
KEGG pathway paqi01100
Organism: Pseudemcibacter aquimaris (Prokaryotes > Bacteria > Alphaproteobacteria > Pseudemcibacter)
Derived from the reference map by orthology, which does not show that the pathway is active here.

[De novo purine biosynthesis, PRPP + glutamine => IMP (module M00048, complete in this genome)]
(10) 1-(5'-Phosphoribosyl)-5-amino-4-imidazolecarboxamide <=> 1-(5'-Phosphoribosyl)-5-formamido-4-imidazolecarboxamide. 10-Formyltetrahydrofolate + 1-(5'-Phosphoribosyl)-5-amino-4-imidazolecarboxamide <=> Tetrahydrofolate + 1-(5'-Phosphoribosyl)-5-formamido-4-imidazolecarboxamide (R04560, EC 2.1.2.3). Catalysed by phosphoribosylaminoimidazolecarboxamide formyltransferase / IMP cyclohydrolase: purH (KW060_15595).
(11) 1-(5'-Phosphoribosyl)-5-formamido-4-imidazolecarboxamide <=> IMP. IMP + H2O <=> 1-(5'-Phosphoribosyl)-5-formamido-4-imidazolecarboxamide (R01127, EC 3.5.4.10). Catalysed by phosphoribosylaminoimidazolecarboxamide formyltransferase / IMP cyclohydrolase: purH.

[Lysine biosynthesis, succinyl-DAP pathway, aspartate => lysine (module M00016, complete in this genome)]
(1) L-Aspartate <=> 4-Phospho-L-aspartate. ATP + L-Aspartate <=> ADP + 4-Phospho-L-aspartate (R00480, EC 2.7.2.4). Catalysed by aspartate kinase: KW060_15325.
(2) 4-Phospho-L-aspartate <=> L-Aspartate 4-semialdehyde. L-Aspartate 4-semialdehyde + Orthophosphate + NADP+ <=> 4-Phospho-L-aspartate + NADPH + H+ (R02291, EC 1.2.1.11). Catalysed by aspartate-semialdehyde dehydrogenase: KW060_00360.
(3) L-Aspartate 4-semialdehyde <=> (2S,4S)-4-Hydroxy-2,3,4,5-tetrahydrodipicolinate. L-Aspartate 4-semialdehyde + Pyruvate <=> (2S,4S)-4-Hydroxy-2,3,4,5-tetrahydrodipicolinate + H2O (R10147, EC 4.3.3.7). Catalysed by 4-hydroxy-tetrahydrodipicolinate synthase: dapA (KW060_06225), KW060_15090.
(4) (2S,4S)-4-Hydroxy-2,3,4,5-tetrahydrodipicolinate <=> 2,3,4,5-Tetrahydrodipicolinate. 2,3,4,5-Tetrahydrodipicolinate + NAD+ + H2O <=> (2S,4S)-4-Hydroxy-2,3,4,5-tetrahydrodipicolinate + NADH + H+ (R04198, EC 1.17.1.8). Catalysed by 4-hydroxy-tetrahydrodipicolinate reductase: dapB (KW060_06230). Alternatively: 2,3,4,5-Tetrahydrodipicolinate + NADP+ + H2O <=> (2S,4S)-4-Hydroxy-2,3,4,5-tetrahydrodipicolinate + NADPH + H+ (R04199, EC 1.17.1.8). Catalysed by 4-hydroxy-tetrahydrodipicolinate reductase: dapB.
(5) 2,3,4,5-Tetrahydrodipicolinate <=> N-Succinyl-2-L-amino-6-oxoheptanedioate. Succinyl-CoA + 2,3,4,5-Tetrahydrodipicolinate + H2O <=> CoA + N-Succinyl-2-L-amino-6-oxoheptanedioate (R04365, EC 2.3.1.117). Catalysed by 2,3,4,5-tetrahydropyridine-2,6-dicarboxylate N-succinyltransferase: dapD (KW060_06220).
(6) N-Succinyl-2-L-amino-6-oxoheptanedioate <=> N-Succinyl-LL-2,6-diaminoheptanedioate. N-Succinyl-LL-2,6-diaminoheptanedioate + 2-Oxoglutarate <=> N-Succinyl-2-L-amino-6-oxoheptanedioate + L-Glutamate (R04475, EC 2.6.1.17). Catalysed by acetylornithine/N-succinyldiaminopimelate aminotransferase: KW060_10240.
(7) N-Succinyl-LL-2,6-diaminoheptanedioate <=> LL-2,6-Diaminoheptanedioate. N-Succinyl-LL-2,6-diaminoheptanedioate + H2O <=> Succinate + LL-2,6-Diaminoheptanedioate (R02734, EC 3.5.1.18). Catalysed by succinyl-diaminopimelate desuccinylase: dapE (KW060_06215), KW060_07505.
(8) LL-2,6-Diaminoheptanedioate <=> meso-2,6-Diaminoheptanedioate (R02735, EC 5.1.1.7). Catalysed by diaminopimelate epimerase: dapF (KW060_14890).
(9) meso-2,6-Diaminoheptanedioate <=> L-Lysine. meso-2,6-Diaminoheptanedioate <=> L-Lysine + CO2 (R00451, EC 4.1.1.20). Catalysed by diaminopimelate decarboxylase: lysA (KW060_14455).

[Methionine biosynthesis, aspartate => homoserine => methionine (module M00017, complete in this genome)]
(1) L-Aspartate <=> 4-Phospho-L-aspartate. Reaction R00480 (KW060_15325), as in step 1 of module M00016.
(2) 4-Phospho-L-aspartate <=> L-Aspartate 4-semialdehyde. Reaction R02291 (KW060_00360), as in step 2 of module M00016.
(3) L-Aspartate 4-semialdehyde <=> L-Homoserine. L-Homoserine + NAD+ <=> L-Aspartate 4-semialdehyde + NADH + H+ (R01773, EC 1.1.1.3). Catalysed by homoserine dehydrogenase: KW060_03730. Alternatively: L-Homoserine + NADP+ <=> L-Aspartate 4-semialdehyde + NADPH + H+ (R01775, EC 1.1.1.3). Catalysed by homoserine dehydrogenase: KW060_03730.
(4) L-Homoserine <=> O-Succinyl-L-homoserine. Succinyl-CoA + L-Homoserine <=> CoA + O-Succinyl-L-homoserine (R01777, EC 2.3.1.46). Catalysed by homoserine O-acetyltransferase/O-succinyltransferase: KW060_14395.
(5) O-Succinyl-L-homoserine <=> L-Cystathionine. O-Succinyl-L-homoserine + L-Cysteine <=> L-Cystathionine + Succinate (R03260, EC 2.5.1.48). Catalysed by cystathionine gamma-synthase: KW060_12540.
(6) From the product of step 3: L-Homoserine <=> O-Phospho-L-homoserine. ATP + L-Homoserine <=> ADP + O-Phospho-L-homoserine (R01771, EC 2.7.1.39). Catalysed by homoserine kinase type II: KW060_02170.
(7) O-Phospho-L-homoserine <=> L-Cystathionine. Reaction R13363. No gene is listed for this step.
(8) L-Cystathionine <=> L-Homocysteine. L-Cystathionine + H2O <=> L-Homocysteine + Ammonia + Pyruvate (R01286, EC 4.4.1.13). Catalysed by cysteine-S-conjugate beta-lyase: metC (KW060_03885); cysteine-S-conjugate beta-lyase: KW060_02590, KW060_06210, KW060_06240, KW060_06245, KW060_06450.
(9) L-Homocysteine <=> L-Methionine. 5-Methyltetrahydrofolate + L-Homocysteine <=> Tetrahydrofolate + L-Methionine (R00946, EC 2.1.1.13). Catalysed by 5-methyltetrahydrofolate--homocysteine methyltransferase: KW060_01295, metH (KW060_01300).

[Deoxyribonucleotide biosynthesis, ADP/GDP/CDP/UDP => dATP/dGTP/dCTP/dUTP (module M00053, complete in this genome)]
(1) ADP <=> dADP. dADP + Thioredoxin disulfide + H2O <=> Thioredoxin + ADP (R02017, EC 1.17.4.1). Catalysed by ribonucleoside-diphosphate reductase alpha chain: KW060_00115, KW060_09480; ribonucleoside-diphosphate reductase beta chain: KW060_00120.
(2) dADP <=> dATP. ATP + dADP <=> ADP + dATP (R01137, EC 2.7.4.6). Catalysed by nucleoside-diphosphate kinase: ndk (KW060_08750).
(3) New starting compound: GDP <=> dGDP. dGDP + Thioredoxin disulfide + H2O <=> GDP + Thioredoxin (R02019, EC 1.17.4.1). Catalysed by ribonucleoside-diphosphate reductase alpha chain: KW060_00115, KW060_09480; ribonucleoside-diphosphate reductase beta chain: KW060_00120.
(4) dGDP <=> dGTP. ATP + dGDP <=> ADP + dGTP (R01857, EC 2.7.4.6). Catalysed by nucleoside-diphosphate kinase: ndk.
(5) New starting compound: CDP <=> dCDP. dCDP + Thioredoxin disulfide + H2O <=> Thioredoxin + CDP (R02024, EC 1.17.4.1). Catalysed by ribonucleoside-diphosphate reductase alpha chain: KW060_00115, KW060_09480; ribonucleoside-diphosphate reductase beta chain: KW060_00120.
(6) dCDP <=> dCTP. ATP + dCDP <=> ADP + dCTP (R02326, EC 2.7.4.6). Catalysed by nucleoside-diphosphate kinase: ndk.
(7) New starting compound: UDP <=> dUDP. dUDP + Thioredoxin disulfide + H2O <=> Thioredoxin + UDP (R02018, EC 1.17.4.1). Catalysed by ribonucleoside-diphosphate reductase alpha chain: KW060_00115, KW060_09480; ribonucleoside-diphosphate reductase beta chain: KW060_00120.
(8) dUDP <=> dUTP. ATP + dUDP <=> ADP + dUTP (R02331, EC 2.7.4.6). Catalysed by nucleoside-diphosphate kinase: ndk.

[Gluconeogenesis, oxaloacetate => fructose-6P (module M00003, complete in this genome)]
(1) Oxaloacetate <=> Phosphoenolpyruvate. ATP + Oxaloacetate <=> ADP + Phosphoenolpyruvate + CO2 (R00341, EC 4.1.1.49). Catalysed by phosphoenolpyruvate carboxykinase (ATP): KW060_10405.
(2) Phosphoenolpyruvate <=> 2-Phospho-D-glycerate. 2-Phospho-D-glycerate <=> Phosphoenolpyruvate + H2O (R00658, EC 4.2.1.11). Catalysed by enolase 1/2/3: eno (KW060_08690).
(3) 2-Phospho-D-glycerate <=> 3-Phospho-D-glycerate (R01518, EC 5.4.2.12). Catalysed by 2,3-bisphosphoglycerate-independent phosphoglycerate mutase: gpmI (KW060_14535).
(4) 3-Phospho-D-glycerate <=> 3-Phospho-D-glyceroyl phosphate. ATP + 3-Phospho-D-glycerate <=> ADP + 3-Phospho-D-glyceroyl phosphate (R01512, EC 2.7.2.3). Catalysed by phosphoglycerate kinase: KW060_01380.
(5) 3-Phospho-D-glyceroyl phosphate <=> D-Glyceraldehyde 3-phosphate. D-Glyceraldehyde 3-phosphate + Orthophosphate + NAD+ <=> 3-Phospho-D-glyceroyl phosphate + NADH + H+ (R01061, EC 1.2.1.12). Catalysed by glyceraldehyde 3-phosphate dehydrogenase (phosphorylating): gap (KW060_01385).
(6) D-Glyceraldehyde 3-phosphate <=> Glycerone phosphate (R01015, EC 5.3.1.1). Catalysed by triosephosphate isomerase (TIM): tpiA (KW060_08705).
(7) Glycerone phosphate + D-Glyceraldehyde 3-phosphate <=> D-Fructose 1,6-bisphosphate. D-Fructose 1,6-bisphosphate <=> Glycerone phosphate + D-Glyceraldehyde 3-phosphate (R01068, EC 4.1.2.13). Catalysed by fructose-bisphosphate aldolase, class II: fbaA (KW060_03235).
(8) D-Fructose 1,6-bisphosphate <=> D-Fructose 6-phosphate. D-Fructose 1,6-bisphosphate + H2O <=> D-Fructose 6-phosphate + Orthophosphate (R00762, EC 3.1.3.11). Catalysed by fructose-1,6-bisphosphatase II / sedoheptulose-1,7-bisphosphatase: glpX (KW060_03735).

[PreQ1 biosynthesis, GTP => 7-Aminomethyl-7-deazaguanine (module M00988, complete in this genome)]
(1) GTP <=> Formamidopyrimidine nucleoside triphosphate. Reaction R00428 (folE), as in step 1 of module M00126.
(2) Formamidopyrimidine nucleoside triphosphate <=> 2,5-Diaminopyrimidine nucleoside triphosphate. Reaction R05046 (folE), as in step 2 of module M00126.
(3) 2,5-Diaminopyrimidine nucleoside triphosphate <=> 2,5-Diamino-6-(5'-triphosphoryl-3',4'-trihydroxy-2'-oxopentyl)-amino-4-oxopyrimidine. Reaction R05048 (folE), as in step 3 of module M00126.
(4) 2,5-Diamino-6-(5'-triphosphoryl-3',4'-trihydroxy-2'-oxopentyl)-amino-4-oxopyrimidine <=> 7,8-Dihydroneopterin 3'-triphosphate. Reaction R04639 (folE), as in step 4 of module M00126.
(5) 7,8-Dihydroneopterin 3'-triphosphate <=> 6-Carboxy-5,6,7,8-tetrahydropterin. 7,8-Dihydroneopterin 3'-triphosphate + H2O <=> 6-Carboxy-5,6,7,8-tetrahydropterin + Acetaldehyde + Triphosphate (R09959, EC 4.1.2.50). Catalysed by 6-pyruvoyltetrahydropterin/6-carboxytetrahydropterin synthase: KW060_14805.
(6) 6-Carboxy-5,6,7,8-tetrahydropterin <=> 7-Carboxy-7-carbaguanine. 6-Carboxy-5,6,7,8-tetrahydropterin <=> 7-Carboxy-7-carbaguanine + Ammonia (R10002, EC 4.3.99.3). Catalysed by 7-carboxy-7-deazaguanine synthase: queE (KW060_07655).
(7) 7-Carboxy-7-carbaguanine <=> 7-Cyano-7-carbaguanine. 2 ATP + Ammonia + 7-Carboxy-7-carbaguanine <=> 2 AMP + 2 Diphosphate + 7-Cyano-7-carbaguanine (R09978, EC 6.3.4.20). Catalysed by 7-cyano-7-deazaguanine synthase: queC (KW060_07660).
(8) 7-Cyano-7-carbaguanine <=> 7-Aminomethyl-7-carbaguanine. 7-Aminomethyl-7-carbaguanine + 2 NADP+ <=> 7-Cyano-7-carbaguanine + 2 NADPH + 2 H+ (R07605, EC 1.7.1.13). Catalysed by 7-cyano-7-deazaguanine reductase: queF (KW060_03895).

[Shikimate pathway, phosphoenolpyruvate + erythrose-4P => chorismate (module M00022, complete in this genome)]
(1) Phosphoenolpyruvate + D-Erythrose 4-phosphate <=> 2-Dehydro-3-deoxy-D-arabino-heptonate 7-phosphate. Phosphoenolpyruvate + D-Erythrose 4-phosphate + H2O <=> 2-Dehydro-3-deoxy-D-arabino-heptonate 7-phosphate + Orthophosphate (R01826, EC 2.5.1.54). Catalysed by 3-deoxy-7-phosphoheptulonate synthase: KW060_07210.
(2) 2-Dehydro-3-deoxy-D-arabino-heptonate 7-phosphate <=> 3-Dehydroquinate. 2-Dehydro-3-deoxy-D-arabino-heptonate 7-phosphate <=> 3-Dehydroquinate + Orthophosphate (R03083, EC 4.2.3.4). Catalysed by 3-dehydroquinate synthase: aroB (KW060_15415).
(3) 3-Dehydroquinate <=> 3-Dehydroshikimate. 3-Dehydroquinate <=> 3-Dehydroshikimate + H2O (R03084, EC 4.2.1.10). Catalysed by 3-dehydroquinate dehydratase II: aroQ (KW060_09445).
(4) 3-Dehydroshikimate <=> Shikimate. Shikimate + NADP+ <=> 3-Dehydroshikimate + NADPH + H+ (R02413, EC 1.1.1.25). Catalysed by shikimate dehydrogenase: KW060_15465.
(5) Shikimate <=> Shikimate 3-phosphate. ATP + Shikimate <=> ADP + Shikimate 3-phosphate (R02412, EC 2.7.1.71). Catalysed by shikimate kinase: KW060_15410.
(6) Shikimate 3-phosphate <=> 5-O-(1-Carboxyvinyl)-3-phosphoshikimate. Phosphoenolpyruvate + Shikimate 3-phosphate <=> Orthophosphate + 5-O-(1-Carboxyvinyl)-3-phosphoshikimate (R03460, EC 2.5.1.19). Catalysed by 3-phosphoshikimate 1-carboxyvinyltransferase: aroA (KW060_02285).
(7) 5-O-(1-Carboxyvinyl)-3-phosphoshikimate <=> Chorismate. 5-O-(1-Carboxyvinyl)-3-phosphoshikimate <=> Chorismate + Orthophosphate (R01714, EC 4.2.3.5). Catalysed by chorismate synthase: aroC (KW060_12875).

[UDP-MurNAc biosynthesis, Fru-6P => UDP-MurNAc (module M00995, complete in this genome)]
(1) D-Fructose 6-phosphate <=> D-Glucosamine 6-phosphate. L-Glutamine + D-Fructose 6-phosphate <=> L-Glutamate + D-Glucosamine 6-phosphate (R00768, EC 2.6.1.16). Catalysed by glutamine---fructose-6-phosphate transaminase (isomerizing): glmS (KW060_07490), KW060_10035.
(2) D-Glucosamine 6-phosphate <=> alpha-D-Glucosamine 1-phosphate. alpha-D-Glucosamine 1-phosphate <=> D-Glucosamine 6-phosphate (R02060, EC 5.4.2.10). Catalysed by phosphoglucosamine mutase: glmM (KW060_01485).
(3) alpha-D-Glucosamine 1-phosphate <=> N-Acetyl-alpha-D-glucosamine 1-phosphate. Acetyl-CoA + alpha-D-Glucosamine 1-phosphate <=> CoA + N-Acetyl-alpha-D-glucosamine 1-phosphate (R05332, EC 2.3.1.157). Catalysed by bifunctional UDP-N-acetylglucosamine pyrophosphorylase / glucosamine-1-phosphate N-acetyltransferase: glmU (KW060_07485).
(4) N-Acetyl-alpha-D-glucosamine 1-phosphate <=> UDP-N-acetyl-alpha-D-glucosamine. UTP + N-Acetyl-alpha-D-glucosamine 1-phosphate <=> Diphosphate + UDP-N-acetyl-alpha-D-glucosamine (R00416, EC 2.7.7.23). Catalysed by bifunctional UDP-N-acetylglucosamine pyrophosphorylase / glucosamine-1-phosphate N-acetyltransferase: glmU.
(5) UDP-N-acetyl-alpha-D-glucosamine <=> UDP-N-acetyl-3-(1-carboxyvinyl)-D-glucosamine. Phosphoenolpyruvate + UDP-N-acetyl-alpha-D-glucosamine <=> UDP-N-acetyl-3-(1-carboxyvinyl)-D-glucosamine + Orthophosphate (R00660, EC 2.5.1.7). Catalysed by UDP-N-acetylglucosamine 1-carboxyvinyltransferase: murA (KW060_12160).
(6) UDP-N-acetyl-3-(1-carboxyvinyl)-D-glucosamine <=> UDP-N-acetylmuramate. UDP-N-acetylmuramate + NAD+ <=> UDP-N-acetyl-3-(1-carboxyvinyl)-D-glucosamine + NADH + H+ (R03191, EC 1.3.1.98). Catalysed by UDP-N-acetylmuramate dehydrogenase: murB (KW060_13155). Alternatively: UDP-N-acetylmuramate + NADP+ <=> UDP-N-acetyl-3-(1-carboxyvinyl)-D-glucosamine + NADPH + H+ (R03192, EC 1.3.1.98). Catalysed by UDP-N-acetylmuramate dehydrogenase: murB.

[Tryptophan biosynthesis, chorismate => tryptophan (module M00023, complete in this genome)]
(1) Chorismate <=> Anthranilate. Chorismate + Ammonia <=> Anthranilate + Pyruvate + H2O (R00985, EC 4.1.3.27). Catalysed by anthranilate synthase component I: trpE (KW060_08715); anthranilate synthase component II: KW060_06175. Alternatively: Chorismate + L-Glutamine <=> Anthranilate + Pyruvate + L-Glutamate (R00986, EC 4.1.3.27). Catalysed by anthranilate synthase component I: trpE; anthranilate synthase component II: KW060_06175.
(2) Anthranilate <=> N-(5-Phospho-D-ribosyl)anthranilate. N-(5-Phospho-D-ribosyl)anthranilate + Diphosphate <=> Anthranilate + 5-Phospho-alpha-D-ribose 1-diphosphate (R01073, EC 2.4.2.18). Catalysed by anthranilate phosphoribosyltransferase: trpD (KW060_06170).
(3) N-(5-Phospho-D-ribosyl)anthranilate <=> 1-(2-Carboxyphenylamino)-1-deoxy-D-ribulose 5-phosphate (R03509, EC 5.3.1.24). Catalysed by phosphoribosylanthranilate isomerase: KW060_02255.
(4) 1-(2-Carboxyphenylamino)-1-deoxy-D-ribulose 5-phosphate <=> Indoleglycerol phosphate. 1-(2-Carboxyphenylamino)-1-deoxy-D-ribulose 5-phosphate <=> Indoleglycerol phosphate + CO2 + H2O (R03508, EC 4.1.1.48). Catalysed by indole-3-glycerol phosphate synthase: trpC (KW060_06165).
(5) Indoleglycerol phosphate <=> L-Tryptophan. L-Serine + Indoleglycerol phosphate <=> L-Tryptophan + D-Glyceraldehyde 3-phosphate + H2O (R02722, EC 4.2.1.20). Catalysed by tryptophan synthase alpha chain: trpA (KW060_02245); tryptophan synthase beta chain: trpB (KW060_02250).

[Ornithine biosynthesis, glutamate => ornithine (module M00028, complete in this genome)]
(1) L-Glutamate <=> N-Acetyl-L-glutamate. Acetyl-CoA + L-Glutamate <=> CoA + N-Acetyl-L-glutamate (R00259, EC 2.3.1.1). Catalysed by glutamate N-acetyltransferase / amino-acid N-acetyltransferase: argJ (KW060_15380).
(2) N-Acetyl-L-glutamate <=> N-Acetyl-L-glutamate 5-phosphate. ATP + N-Acetyl-L-glutamate <=> ADP + N-Acetyl-L-glutamate 5-phosphate (R02649, EC 2.7.2.8). Catalysed by acetylglutamate kinase: argB (KW060_13385).
(3) N-Acetyl-L-glutamate 5-phosphate <=> N-Acetyl-L-glutamate 5-semialdehyde. N-Acetyl-L-glutamate 5-semialdehyde + Orthophosphate + NADP+ <=> N-Acetyl-L-glutamate 5-phosphate + NADPH + H+ (R03443, EC 1.2.1.38). Catalysed by N-acetyl-gamma-glutamyl-phosphate reductase: argC (KW060_06405).
(4) N-Acetyl-L-glutamate 5-semialdehyde <=> N-Acetylornithine. N-Acetylornithine + 2-Oxoglutarate <=> N-Acetyl-L-glutamate 5-semialdehyde + L-Glutamate (R02283, EC 2.6.1.11). Catalysed by acetylornithine/N-succinyldiaminopimelate aminotransferase: KW060_10240.
(5) N-Acetylornithine <=> L-Ornithine. N-Acetylornithine + H2O <=> Acetate + L-Ornithine (R00669, EC 3.5.1.16). Catalysed by acetylornithine deacetylase: argE (KW060_02655). Alternatively: N-Acetylornithine + L-Glutamate <=> L-Ornithine + N-Acetyl-L-glutamate (R02282, EC 2.3.1.35). Catalysed by glutamate N-acetyltransferase / amino-acid N-acetyltransferase: argJ.

[Pyrimidine deoxyribonucleotide biosynthesis, UDP => dTTP (module M00938, complete in this genome)]
(1) UDP <=> dUDP. Reaction R02018 (KW060_00115, KW060_09480, KW060_00120), as in step 7 of module M00053.
(2) dUDP <=> dUTP. Reaction R02331 (ndk), as in step 8 of module M00053.
(3) dUTP <=> dUMP. dUTP + H2O <=> dUMP + Diphosphate (R02100, EC 3.6.1.23). Catalysed by dUTP diphosphatase: dut (KW060_15800).
(4) dUMP <=> dTMP. dUMP + 5,10-Methylenetetrahydrofolate <=> Dihydrofolate + dTMP (R02101, EC 2.1.1.45). Catalysed by thymidylate synthase: KW060_13040.
(5) dTMP <=> dTDP. ATP + dTMP <=> ADP + dTDP (R02094, EC 2.7.4.9). Catalysed by dTMP kinase: tmk (KW060_05965).
(6) dTDP <=> dTTP. ATP + dTDP <=> ADP + dTTP (R02093, EC 2.7.4.6). Catalysed by nucleoside-diphosphate kinase: ndk.

[Guanine ribonucleotide biosynthesis, IMP => GDP,GTP (module M00050, complete in this genome)]
(1) IMP <=> Xanthosine 5'-phosphate. IMP + NAD+ + H2O <=> Xanthosine 5'-phosphate + NADH + H+ (R01130, EC 1.1.1.205). Catalysed by IMP dehydrogenase: guaB (KW060_09025).
(2) Xanthosine 5'-phosphate <=> GMP. ATP + Xanthosine 5'-phosphate + Ammonia <=> AMP + Diphosphate + GMP (R01230, EC 6.3.5.2). Catalysed by GMP synthase (glutamine-hydrolysing): guaA (KW060_09015). Alternatively: ATP + Xanthosine 5'-phosphate + L-Glutamine + H2O <=> AMP + Diphosphate + GMP + L-Glutamate (R01231, EC 6.3.5.2). Catalysed by GMP synthase (glutamine-hydrolysing): guaA.
(3) GMP <=> GDP. ATP + GMP <=> ADP + GDP (R00332, EC 2.7.4.8). Catalysed by guanylate kinase: gmk (KW060_08800).
(4) GDP <=> GTP. ATP + GDP <=> ADP + GTP (R00330, EC 2.7.4.6). Catalysed by nucleoside-diphosphate kinase: ndk.

[Pyrimidine ribonucleotide biosynthesis, UMP => UDP/UTP,CDP/CTP (module M00052, complete in this genome)]
(1) UMP <=> UDP. ATP + UMP <=> ADP + UDP (R00158, EC 2.7.4.22). Catalysed by uridylate kinase: pyrH (KW060_05460).
(2) UDP <=> UTP. ATP + UDP <=> ADP + UTP (R00156, EC 2.7.4.6). Catalysed by nucleoside-diphosphate kinase: ndk.
(3) UTP <=> CTP. ATP + UTP + Ammonia <=> ADP + Orthophosphate + CTP (R00571, EC 6.3.4.2). Catalysed by CTP synthase: KW060_08695. Alternatively: ATP + UTP + L-Glutamine + H2O <=> ADP + Orthophosphate + CTP + L-Glutamate (R00573, EC 6.3.4.2). Catalysed by CTP synthase: KW060_08695.
(4) CTP <=> CDP. ATP + CDP <=> ADP + CTP (R00570, EC 2.7.4.6). Catalysed by nucleoside-diphosphate kinase: ndk.

[Histidine degradation, histidine => N-formiminoglutamate => glutamate (module M00045, complete in this genome)]
(1) L-Histidine <=> Urocanate. L-Histidine <=> Urocanate + Ammonia (R01168, EC 4.3.1.3). Catalysed by histidine ammonia-lyase: hutH (KW060_00480).
(2) Urocanate <=> 4-Imidazolone-5-propanoate. 4-Imidazolone-5-propanoate <=> Urocanate + H2O (R02914, EC 4.2.1.49). Catalysed by urocanate hydratase: KW060_00475.
(3) 4-Imidazolone-5-propanoate <=> N-Formimino-L-glutamate. 4-Imidazolone-5-propanoate + H2O <=> N-Formimino-L-glutamate (R02288, EC 3.5.2.7). Catalysed by imidazolonepropionase: hutI (KW060_00460).
(4) N-Formimino-L-glutamate <=> N-Formyl-L-glutamate. N-Formimino-L-glutamate + H2O <=> N-Formyl-L-glutamate + Ammonia (R02286, EC 3.5.3.13). Catalysed by formimidoylglutamate deiminase: KW060_00465.
(5) N-Formyl-L-glutamate <=> L-Glutamate. N-Formyl-L-glutamate + H2O <=> Formate + L-Glutamate (R00525, EC 3.5.1.68). Catalysed by N-formylglutamate deformylase: hutG (KW060_00485).

[Pentose phosphate pathway, oxidative phase, glucose-6P => ribulose-5P (module M00006, complete in this genome)]
(1) beta-D-Glucose 6-phosphate <=> D-Glucono-1,5-lactone 6-phosphate. beta-D-Glucose 6-phosphate + NADP+ <=> D-Glucono-1,5-lactone 6-phosphate + NADPH + H+ (R02736, EC 1.1.1.363, 1.1.1.49). Catalysed by glucose-6-phosphate 1-dehydrogenase: KW060_10835. Alternatively: beta-D-Glucose 6-phosphate + NAD+ <=> D-Glucono-1,5-lactone 6-phosphate + NADH + H+ (R10907, EC 1.1.1.363). Catalysed by glucose-6-phosphate 1-dehydrogenase: KW060_10835.
(2) D-Glucono-1,5-lactone 6-phosphate <=> 6-Phospho-D-gluconate. D-Glucono-1,5-lactone 6-phosphate + H2O <=> 6-Phospho-D-gluconate (R02035, EC 3.1.1.31). Catalysed by 6-phosphogluconolactonase: pgl (KW060_10830).
(3) 6-Phospho-D-gluconate <=> D-Ribulose 5-phosphate. 6-Phospho-D-gluconate + NADP+ <=> D-Ribulose 5-phosphate + CO2 + NADPH + H+ (R01528, EC 1.1.1.44). Catalysed by 6-phosphogluconate dehydrogenase: gnd (KW060_12475). Alternatively: 6-Phospho-D-gluconate + NAD+ <=> D-Ribulose 5-phosphate + CO2 + NADH + H+ (R10221, EC 1.1.1.343). Catalysed by 6-phosphogluconate dehydrogenase: gnd.

[NAD biosynthesis, aspartate => quinolinate => NAD (module M00115, complete in this genome)]
(1) L-Aspartate <=> Iminoaspartate. L-Aspartate + Oxygen <=> Iminoaspartate + Hydrogen peroxide (R00481, EC 1.4.3.16). Catalysed by L-aspartate oxidase: nadB (KW060_00195).
(2) Iminoaspartate <=> Quinolinate. Quinolinate + 2 H2O + Orthophosphate <=> Iminoaspartate + Glycerone phosphate (R04292, EC 2.5.1.72). Catalysed by quinolinate synthase: nadA (KW060_12820).
(3) Quinolinate <=> Nicotinate D-ribonucleotide. Nicotinate D-ribonucleotide + Diphosphate + CO2 <=> Quinolinate + 5-Phospho-alpha-D-ribose 1-diphosphate (R03348, EC 2.4.2.19). Catalysed by nicotinate-nucleotide pyrophosphorylase (carboxylating): nadC (KW060_12825).
(4) Nicotinate D-ribonucleotide <=> Deamino-NAD+. ATP + Nicotinate D-ribonucleotide <=> Diphosphate + Deamino-NAD+ (R03005, EC 2.7.7.18). Catalysed by nicotinate-nucleotide adenylyltransferase: KW060_14520.
(5) Deamino-NAD+ <=> NAD+. ATP + Deamino-NAD+ + Ammonia <=> AMP + Diphosphate + NAD+ (R00189, EC 6.3.1.5). Catalysed by NAD+ synthase: KW060_07215.

[Pentose phosphate pathway, non-oxidative phase, fructose-6P => ribose-5P (module M00007, complete in this genome)]
(1) D-Fructose 6-phosphate + D-Glyceraldehyde 3-phosphate <=> D-Erythrose 4-phosphate + D-Xylulose 5-phosphate (R01067, EC 2.2.1.1). Catalysed by transketolase: tkt (KW060_01390).
(2) D-Erythrose 4-phosphate + D-Fructose 6-phosphate <=> Sedoheptulose 7-phosphate + D-Glyceraldehyde 3-phosphate. Sedoheptulose 7-phosphate + D-Glyceraldehyde 3-phosphate <=> D-Erythrose 4-phosphate + D-Fructose 6-phosphate (R08575, EC 2.2.1.2). Catalysed by transaldolase: fsa (KW060_14600).
(3) Sedoheptulose 7-phosphate + D-Glyceraldehyde 3-phosphate <=> D-Ribose 5-phosphate + D-Xylulose 5-phosphate (R01641, EC 2.2.1.1). Catalysed by transketolase: tkt.
(4) D-Xylulose 5-phosphate <=> D-Ribulose 5-phosphate. D-Ribulose 5-phosphate <=> D-Xylulose 5-phosphate (R01529, EC 5.1.3.1). Catalysed by ribulose-phosphate 3-epimerase: rpe (KW060_15585).
(5) D-Ribulose 5-phosphate <=> D-Ribose 5-phosphate. D-Ribose 5-phosphate <=> D-Ribulose 5-phosphate (R01056, EC 5.3.1.6). Catalysed by ribose 5-phosphate isomerase B: rpiB (KW060_03990).

[Coenzyme A biosynthesis, pantothenate => CoA (module M00120, complete in this genome)]
(1) Pantothenate <=> D-4'-Phosphopantothenate. ATP + Pantothenate <=> ADP + D-4'-Phosphopantothenate (R03018, EC 2.7.1.33). Catalysed by type III pantothenate kinase: KW060_05390.
(2) D-4'-Phosphopantothenate <=> (R)-4'-Phosphopantothenoyl-L-cysteine. CTP + D-4'-Phosphopantothenate + L-Cysteine <=> CMP + Diphosphate + (R)-4'-Phosphopantothenoyl-L-cysteine (R04231, EC 6.3.2.5). Catalysed by phosphopantothenoylcysteine decarboxylase / phosphopantothenate---cysteine ligase: coaBC (KW060_15805).
(3) (R)-4'-Phosphopantothenoyl-L-cysteine <=> Pantetheine 4'-phosphate. (R)-4'-Phosphopantothenoyl-L-cysteine <=> Pantetheine 4'-phosphate + CO2 (R03269, EC 4.1.1.36). Catalysed by phosphopantothenoylcysteine decarboxylase / phosphopantothenate---cysteine ligase: coaBC.
(4) Pantetheine 4'-phosphate <=> Dephospho-CoA. ATP + Pantetheine 4'-phosphate <=> Diphosphate + Dephospho-CoA (R03035, EC 2.7.7.3). Catalysed by pantetheine-phosphate adenylyltransferase: coaD (KW060_09530).
(5) Dephospho-CoA <=> CoA. ATP + Dephospho-CoA <=> ADP + CoA (R00130, EC 2.7.1.24). Catalysed by dephospho-CoA kinase: coaE (KW060_15460).

[Molybdenum cofactor biosynthesis, GTP => molybdenum cofactor (module M00880, complete in this genome)]
(1) GTP <=> (8S)-3',8-Cyclo-7,8-dihydroguanosine 5'-triphosphate. GTP + S-Adenosyl-L-methionine + Reduced acceptor <=> (8S)-3',8-Cyclo-7,8-dihydroguanosine 5'-triphosphate + 5'-Deoxyadenosine + L-Methionine + Acceptor (R09394, EC 4.1.99.22). Catalysed by GTP 3',8-cyclase: moaA (KW060_00800).
(2) (8S)-3',8-Cyclo-7,8-dihydroguanosine 5'-triphosphate <=> Precursor Z. (8S)-3',8-Cyclo-7,8-dihydroguanosine 5'-triphosphate + H2O <=> Precursor Z + Diphosphate (R11372, EC 4.6.1.17). Catalysed by cyclic pyranopterin monophosphate synthase: moaC (KW060_06160).
(3) Precursor Z <=> Molybdopterin. Precursor Z + 2 Thiocarboxy-[sulfur-carrier protein] <=> Molybdopterin + 2 Sulfur-carrier protein (R09395, EC 2.8.1.12). Catalysed by molybdopterin synthase catalytic subunit: KW060_07590.
(4) Molybdopterin <=> Adenylated molybdopterin. ATP + Molybdopterin <=> Diphosphate + Adenylated molybdopterin (R09726, EC 2.7.7.75). Catalysed by molybdopterin adenylyltransferase: moaB (KW060_07350).
(5) Adenylated molybdopterin <=> Molybdoenzyme molybdenum cofactor. Adenylated molybdopterin + Molybdate <=> Molybdoenzyme molybdenum cofactor + AMP + H2O (R09735, EC 2.10.1.1). Catalysed by molybdopterin molybdotransferase: KW060_06155.

[Adenine ribonucleotide biosynthesis, IMP => ADP,ATP (module M00049, complete in this genome)]
(1) IMP <=> N6-(1,2-Dicarboxyethyl)-AMP. GTP + IMP + L-Aspartate <=> GDP + Orthophosphate + N6-(1,2-Dicarboxyethyl)-AMP (R01135, EC 6.3.4.4). Catalysed by adenylosuccinate synthase: KW060_01520.
(2) N6-(1,2-Dicarboxyethyl)-AMP <=> AMP. N6-(1,2-Dicarboxyethyl)-AMP <=> Fumarate + AMP (R01083, EC 4.3.2.2). Catalysed by adenylosuccinate lyase: purB.
(3) AMP <=> ADP. ATP + AMP <=> 2 ADP (R00127, EC 2.7.4.3). Catalysed by adenylate kinase: KW060_03210.
(4) ADP <=> ATP. ATP + NDP <=> ADP + Nucleoside triphosphate (R00331, EC 2.7.4.6). Catalysed by nucleoside-diphosphate kinase: ndk.

[C1-unit interconversion, prokaryotes (module M00140, complete in this genome)]
(1) Tetrahydrofolate <=> 5,10-Methylenetetrahydrofolate. 5,10-Methylenetetrahydrofolate + Glycine + H2O <=> Tetrahydrofolate + L-Serine (R00945, EC 2.1.2.1). Catalysed by glycine hydroxymethyltransferase: KW060_03995.
(2) 5,10-Methylenetetrahydrofolate <=> 5,10-Methenyltetrahydrofolate. 5,10-Methylenetetrahydrofolate + NADP+ <=> 5,10-Methenyltetrahydrofolate + NADPH (R01220, EC 1.5.1.5). Catalysed by methylenetetrahydrofolate dehydrogenase (NADP+) / methenyltetrahydrofolate cyclohydrolase: folD (KW060_00165).
(3) 5,10-Methenyltetrahydrofolate <=> 10-Formyltetrahydrofolate. 5,10-Methenyltetrahydrofolate + H2O <=> 10-Formyltetrahydrofolate + H+ (R01655, EC 3.5.4.9). Catalysed by methylenetetrahydrofolate dehydrogenase (NADP+) / methenyltetrahydrofolate cyclohydrolase: folD.
(4) 10-Formyltetrahydrofolate <=> Tetrahydrofolate. Tetrahydrofolate + Formate + ATP <=> ADP + Orthophosphate + 10-Formyltetrahydrofolate (R00943, EC 6.3.4.3). Catalysed by formate--tetrahydrofolate ligase: KW060_03820.

[Glycine cleavage system (module M00621, complete in this genome)]
(1) Glycine + Lipoylprotein <=> [Protein]-S8-aminomethyldihydrolipoyllysine + CO2 (R03425, EC 1.4.4.2). Catalysed by glycine cleavage system P protein (glycine dehydrogenase) subunit 1: gcvPA (KW060_02145); glycine cleavage system P protein (glycine dehydrogenase) subunit 2: gcvPB (KW060_02140).
(2) [Protein]-S8-aminomethyldihydrolipoyllysine + Tetrahydrofolate <=> Dihydrolipoylprotein + 5,10-Methylenetetrahydrofolate + Ammonia (R04125, EC 2.1.2.10). Catalysed by glycine cleavage system T protein (aminomethyltransferase): KW060_01100, gcvT (KW060_02155), KW060_13905.
(3) Dihydrolipoylprotein <=> Lipoylprotein. Dihydrolipoylprotein + NAD+ <=> Lipoylprotein + NADH + H+ (R03815, EC 1.8.1.4). Catalysed by dihydrolipoyl dehydrogenase: KW060_04760, lpdA.
(4) From the substrate of step 2: Glycine + Tetrahydrofolate <=> Ammonia + 5,10-Methylenetetrahydrofolate. Glycine + Tetrahydrofolate + NAD+ <=> 5,10-Methylenetetrahydrofolate + Ammonia + CO2 + NADH + H+ (R01221, EC 1.4.1.27). Catalysed by glycine cleavage system P protein (glycine dehydrogenase) subunit 1: gcvPA; glycine cleavage system P protein (glycine dehydrogenase) subunit 2: gcvPB; dihydrolipoyl dehydrogenase: KW060_04760, lpdA; glycine cleavage system T protein (aminomethyltransferase): KW060_01100, gcvT, KW060_13905; glycine cleavage system H protein: gcvH (KW060_02150).

[Leucine biosynthesis, 2-oxoisovalerate => 2-oxoisocaproate (module M00432, complete in this genome)]
(1) 3-Methyl-2-oxobutanoic acid + Acetyl-CoA <=> alpha-Isopropylmalate. alpha-Isopropylmalate + CoA <=> Acetyl-CoA + 3-Methyl-2-oxobutanoic acid + H2O (R01213, EC 2.3.3.13). Catalysed by 2-isopropylmalate synthase: KW060_02660.
